One subsystem of SRR9220238.asm1 (Gibbons-Lab/2021_microbiome_course_data), a genome-scale metabolic model of an organism or community that the file does not name: 12 reactions and 16 genes.
The model file names no subsystems; reactions are grouped by the subsystem or pathway that their identifiers have in BiGG, VMH, KEGG or MetaCyc, so a group may be only a fragment of its pathway.

reaction | equation | compartment | EC | gene rule | PMID
L-arginine transport via ABC system | L-Arginine [extracellular space] + ATP [cytosol] + H2O [cytosol] → ADP [cytosol] + L-Arginine [cytosol] + H+ [cytosol] + Phosphate [cytosol] | several | 3.6.3.21 | k141_22_126 or k141_22_127 or k141_22_349 or k141_5_3 or k141_5_4 or (k141_22_126 and k141_22_127) or (k141_22_126 and k141_22_127 and k141_22_129) | -
L-asparagine transport via ABC system | L-Asparagine [extracellular space] + ATP [cytosol] + H2O [cytosol] → ADP [cytosol] + L-Asparagine [cytosol] + H+ [cytosol] + Phosphate [cytosol] | several | - | k141_22_126 or k141_22_127 or k141_22_349 or k141_5_3 or k141_5_4 | -
Glycine transport via ABC system | ATP [cytosol] + Glycine [extracellular space] + H2O [cytosol] → ADP [cytosol] + Glycine [cytosol] + H+ [cytosol] + Phosphate [cytosol] | several | - | k141_22_126 or k141_22_127 or k141_22_349 or k141_5_3 or k141_5_4 | -
L-lysine transport via ABC system | ATP [cytosol] + H2O [cytosol] + L-Lysine [extracellular space] → ADP [cytosol] + H+ [cytosol] + L-Lysine [cytosol] + Phosphate [cytosol] | several | 3.6.3.21 | k141_22_126 or k141_22_127 or k141_22_34 or k141_22_349 or k141_5_3 or k141_5_4 | -
NAabc | ATP [cytosol] + H2O [cytosol] + Sodium [extracellular space] → ADP [cytosol] + H+ [cytosol] + Sodium [cytosol] + Phosphate [cytosol] | several | - | k141_15_75 or k141_15_82 | -
NO3abc | ATP [cytosol] + H2O [cytosol] + Nitrate [extracellular space] → ADP [cytosol] + H+ [cytosol] + Nitrate [cytosol] + Phosphate [cytosol] | several | - | k141_15_192 | -
PHEabc | ATP [cytosol] + H2O [cytosol] + L-Phenylalanine [extracellular space] → ADP [cytosol] + H+ [cytosol] + L-Phenylalanine [cytosol] + Phosphate [cytosol] | several | - | k141_22_126 or k141_22_127 or k141_22_349 or k141_5_3 or k141_5_4 | -
Raffinose transport via ABC system (import) | ATP [cytosol] + H2O [cytosol] + Raffinose [extracellular space] → ADP [cytosol] + H+ [cytosol] + Phosphate [cytosol] + Raffinose [cytosol] | several | - | k141_19_27 and k141_19_28 | -
L-serine transport via ABC system | ATP [cytosol] + H2O [cytosol] + L-Serine [extracellular space] → ADP [cytosol] + H+ [cytosol] + Phosphate [cytosol] + L-Serine [cytosol] | several | - | k141_22_126 or k141_22_127 or k141_22_349 or k141_5_3 or k141_5_4 | -
L-threonine transport via ABC system | ATP [cytosol] + H2O [cytosol] + L-Threonine [extracellular space] → ADP [cytosol] + H+ [cytosol] + Phosphate [cytosol] + L-Threonine [cytosol] | several | - | k141_22_126 or k141_22_127 or k141_22_349 or k141_5_3 or k141_5_4 or (k141_11_18 and k141_11_19 and k141_11_20 and k141_11_21) | -
TRPabc | ATP [cytosol] + H2O [cytosol] + L-Tryptophan [extracellular space] → ADP [cytosol] + H+ [cytosol] + Phosphate [cytosol] + L-Tryptophan [cytosol] | several | - | k141_22_126 or k141_22_127 or k141_22_349 or k141_5_3 or k141_5_4 | -
TYRabc | ATP [cytosol] + H2O [cytosol] + L-Tyrosine [extracellular space] → ADP [cytosol] + H+ [cytosol] + Phosphate [cytosol] + L-Tyrosine [cytosol] | several | - | k141_22_126 or k141_22_127 or k141_22_349 or k141_5_3 or k141_5_4 | -

Genes: k141_22_126, k141_22_127, k141_22_349, k141_5_3, k141_5_4, k141_22_129, k141_22_34, k141_15_75, k141_15_82, k141_15_192, k141_19_27, k141_19_28, k141_11_18, k141_11_19, k141_11_20, k141_11_21

Subsystem: ATP-driven transport